A KEGG organism pathway
Organism: Streptomyces sp. 71268 (Prokaryotes > Bacteria > Actinomycetota > Streptomyces)
Genes are placed on KEGG's reference pathway by orthology. The organism may not use every step.
Only part of this genome's gene assignments is listed here.

Reaction sequence 1
1) Chorismate => Anthranilate. Chorismate + Ammonia <=> Anthranilate + Pyruvate + H2O (R00985, EC 4.1.3.27). Catalysed by anthranilate synthase component I: OYE22_26590; anthranilate synthase: OYE22_10845. Alternatively: Chorismate + L-Glutamine <=> Anthranilate + Pyruvate + L-Glutamate (R00986, EC 4.1.3.27). Catalysed by anthranilate synthase component I: OYE22_26590; anthranilate synthase: OYE22_10845.
2) Anthranilate <=> N-(5-Phospho-D-ribosyl)anthranilate. N-(5-Phospho-D-ribosyl)anthranilate + Diphosphate <=> Anthranilate + 5-Phospho-alpha-D-ribose 1-diphosphate (R01073, EC 2.4.2.18). Catalysed by anthranilate phosphoribosyltransferase: trpD (OYE22_26080).
3) N-(5-Phospho-D-ribosyl)anthranilate <=> 1-(2-Carboxyphenylamino)-1-deoxy-D-ribulose 5-phosphate (R03509, EC 5.3.1.24). Catalysed by phosphoribosyl isomerase A: priA (OYE22_26560).
4) 1-(2-Carboxyphenylamino)-1-deoxy-D-ribulose 5-phosphate <=> Indoleglycerol phosphate. 1-(2-Carboxyphenylamino)-1-deoxy-D-ribulose 5-phosphate <=> Indoleglycerol phosphate + CO2 + H2O (R03508, EC 4.1.1.48). Catalysed by indole-3-glycerol phosphate synthase: trpC (OYE22_26615).
5) Indoleglycerol phosphate <=> L-Tryptophan. L-Serine + Indoleglycerol phosphate <=> L-Tryptophan + D-Glyceraldehyde 3-phosphate + H2O (R02722, EC 4.2.1.20). Catalysed by tryptophan synthase alpha chain: trpA (OYE22_26625); tryptophan synthase beta chain: trpB (OYE22_26620).

Reaction sequence 2 (genes listed for only part of it)
1) Phosphoenolpyruvate + D-Erythrose 4-phosphate => 2-Dehydro-3-deoxy-D-arabino-heptonate 7-phosphate. Phosphoenolpyruvate + D-Erythrose 4-phosphate + H2O <=> 2-Dehydro-3-deoxy-D-arabino-heptonate 7-phosphate + Orthophosphate (R01826, EC 2.5.1.54). Catalysed by 3-deoxy-7-phosphoheptulonate synthase: OYE22_10835, OYE22_26225.
2) 2-Dehydro-3-deoxy-D-arabino-heptonate 7-phosphate => 3-Dehydroquinate. 2-Dehydro-3-deoxy-D-arabino-heptonate 7-phosphate <=> 3-Dehydroquinate + Orthophosphate (R03083, EC 4.2.3.4). Catalysed by 3-dehydroquinate synthase: aroB (OYE22_03840).
3) 3-Dehydroquinate <=> 3-Dehydroshikimate. 3-Dehydroquinate <=> 3-Dehydroshikimate + H2O (R03084, EC 4.2.1.10). Catalysed by 3-dehydroquinate dehydratase II: aroQ (OYE22_03835).
4) 3-Dehydroshikimate <=> Shikimate. Reaction R02413.
5) Shikimate => Shikimate 3-phosphate. Reaction R02412.
6) Shikimate 3-phosphate <=> 5-O-(1-Carboxyvinyl)-3-phosphoshikimate. Phosphoenolpyruvate + Shikimate 3-phosphate <=> Orthophosphate + 5-O-(1-Carboxyvinyl)-3-phosphoshikimate (R03460, EC 2.5.1.19). Catalysed by 3-phosphoshikimate 1-carboxyvinyltransferase: aroA (OYE22_09940).
7) 5-O-(1-Carboxyvinyl)-3-phosphoshikimate => Chorismate. 5-O-(1-Carboxyvinyl)-3-phosphoshikimate <=> Chorismate + Orthophosphate (R01714, EC 4.2.3.5). Catalysed by chorismate synthase: aroC (OYE22_03850).

Further reactions
  Prephenate => Phenylpyruvate. Prephenate <=> Phenylpyruvate + H2O + CO2 (R01373, EC 4.2.1.51). Catalysed by prephenate dehydratase: pheA (OYE22_16570).
  Phenylpyruvate <=> L-Phenylalanine. L-Phenylalanine + 2-Oxoglutarate <=> Phenylpyruvate + L-Glutamate (R00694, EC 2.6.1.1). Catalysed by aspartate aminotransferase: OYE22_13095.
  3-(4-Hydroxyphenyl)pyruvate <=> L-Tyrosine. L-Tyrosine + 2-Oxoglutarate <=> 3-(4-Hydroxyphenyl)pyruvate + L-Glutamate (R00734, EC 2.6.1.1). Catalysed by aspartate aminotransferase: OYE22_13095.
  L-Arogenate => L-Phenylalanine. L-Arogenate <=> L-Phenylalanine + H2O + CO2 (R00691, EC 4.2.1.51). Catalysed by prephenate dehydratase: pheA.
  Indoleglycerol phosphate <=> Indole. Indoleglycerol phosphate <=> Indole + D-Glyceraldehyde 3-phosphate (R02340, EC 4.2.1.20). Catalysed by tryptophan synthase alpha chain: trpA; tryptophan synthase beta chain: trpB.
  Indole => L-Tryptophan. L-Serine + Indole <=> L-Tryptophan + H2O (R00674, EC 4.2.1.20). Catalysed by tryptophan synthase alpha chain: trpA; tryptophan synthase beta chain: trpB.

This pathway is Phenylalanine, tyrosine and tryptophan biosynthesis - Streptomyces sp. 71268.
KEGG pathway strz00400
Class: Metabolism > Amino acid metabolism

Modules complete in this genome
  Tryptophan biosynthesis, chorismate => tryptophan (M00023)
